Purine metabolism in Deinococcus radiodurans (strain ATCC 13939 / DSM 20539 / JCM 16871 / LMG 4051 / NBRC 15346 / NCIMB 9279 / R1 / VKM B-1422)
Subsystem of Path2Models BMID000000141241, a genome-scale metabolic model of Deinococcus radiodurans (strain ATCC 13939 / DSM 20539 / JCM 16871 / LMG 4051 / NBRC 15346 / NCIMB 9279 / R1 / VKM B-1422). It holds 102 reactions and 130 genes.
The model assigns no subsystems; reactions are grouped by the KEGG pathway of their KEGG reaction, so a group may be only a fragment of its pathway. Arrows are two-way because the pipeline did not curate directions.

1. ATP:pyruvate 2-O-phosphotransferase, EC 2.7.1.40
   pyruvate + ATP <-> H(+) + ADP + phosphoenolpyruvate  (intracellular)
   Genes: DR_2635 or DR_2499 or DR_1727 or MetaCyc_GH46_2690_MONOMER
   KEGG R00200

2. GTP:pyruvate 2-O-phosphotransferase, EC 2.7.1.40
   H(+) + pyruvate + GTP <-> H(+) + GDP(2-) + phosphoenolpyruvate  (intracellular)
   Genes: DR_2635 or DR_2499
   KEGG R00430

3. 2'-Deoxyguanosine 5'-diphosphate:oxidized-thioredoxin 2'-oxidoreductase, EC 1.17.4.1
   thioredoxin + GDP(2-) <-> thioredoxin disulfide + H2O + dGDP  (intracellular)
   Genes: DR_2374 or DR_B0108 or DR_B0109 or MetaCyc_GH46_3165_MONOMER or MetaCyc_GH46_3166_MONOMER
   KEGG R02019

4. ATP:dGMP phosphotransferase, EC 2.7.4.12, 2.7.4.8
   dGDP + ADP <-> ATP + dGMP(2-)  (intracellular)
   Genes: DR_2289
   KEGG R02090

5. 2'-Deoxyguanosine 5'-monophosphate phosphohydrolase, EC 3.1.3.2, 3.1.3.31, 3.1.3.5, 3.1.3.6, 3.6.1.11
   H2O + dGMP(2-) <-> 2'-deoxyguanosine + phosphate  (intracellular)
   Genes: DR_0505 or DR_2397 or DR_A0018
   KEGG R01968

6. Deoxyguanosine:orthophosphate ribosyltransferase, EC 2.4.2.1, 2.4.2.4
   guanine + 2-deoxy-alpha-D-ribose 1-phosphate(2-) <-> 2'-deoxyguanosine + phosphate  (intracellular)
   Genes: DR_2166
   KEGG R01969

7. dGTP triphosphohydrolase, EC 3.1.5.1
   H2O + dGTP(3-) <-> H(+) + triphosphate(4-) + 2'-deoxyguanosine  (intracellular)
   Genes: DR_1006 or DR_1808
   KEGG R01856

8. ATP:deoxyguanosine 5'-phosphotransferase, EC 2.7.1.113, 2.7.1.74
   H(+) + dGMP(2-) + ADP <-> ATP + 2'-deoxyguanosine  (intracellular)
   Genes: DR_0505 or DR_2397 or DR_A0018 or MetaCyc_GH46_308_MONOMER or MetaCyc_GH46_309_MONOMER
   KEGG R01967

9. 2'-Deoxyguanosine 5'-triphosphate diphosphohydrolase, EC 3.5.4.25, 3.6.1.-, 3.6.1.19, 3.6.1.23, 3.6.1.55, 3.6.1.56
   H2O + dGTP(3-) <-> H(+) + diphosphate(3-) + dGMP(2-)  (intracellular)
   Genes: DR_0179 or DR_1183
   KEGG R01855

10. 5-phosphoribosylamine:diphosphate phospho-alpha-D-ribosyltransferase (glutamate-amidating), EC 2.4.2.14
   H2O + L-glutamine zwitterion + 5-phosphoribosyl diphosphate <-> diphosphate(3-) + 5-phosphonato-D-ribosylaminium(1-) + L-glutamate  (intracellular)
   Genes: DR_0220 or MetaCyc_GH46_226_MONOMER
   KEGG R01072

11. Xanthosine-5'-phosphate:L-glutamine amido-ligase (AMP-forming), EC 6.3.4.1, 6.3.5.2
   H2O + 5'-xanthylate(2-) + ATP + L-glutamine zwitterion <-> 2 H(+) + diphosphate(3-) + GMP(3-) + AMP + L-glutamate  (intracellular)
   Genes: DR_1874 or MetaCyc_GH46_1395_MONOMER or MetaCyc_GH46_1906_MONOMER
   KEGG R01231

12. 5'-Phosphoribosylformylglycinamide:L-glutamine amido-ligase (ADP-forming), EC 6.3.5.3
   H2O + ATP + L-glutamine zwitterion + N(2)-formyl-N(1)-(5-phospho-D-ribosyl)glycinamide(2-) <-> H(+) + 2-(Formamido)-N1-(5-prime-phosphoribosyl)acetamidine + ADP + L-glutamate + phosphate  (intracellular)
   Genes: DR_0222 or DR_0223 or DR_0224 or MetaCyc_GH46_228_MONOMER or MetaCyc_GH46_229_MONOMER
   KEGG R04463

13. 2-(Formamido)-N1-(5-phosphoribosyl)acetamidine cyclo-ligase (ADP-forming), EC 6.3.3.1
   H(+) + ATP + 2-(Formamido)-N1-(5-prime-phosphoribosyl)acetamidine <-> H(+) + 5-amino-1-(5-phosphonato-D-ribosyl)imidazol-3-ium + ADP + phosphate  (intracellular)
   Genes: DR_1394 or MetaCyc_GH46_1423_MONOMER
   KEGG R04208

14. 5-amino-1-(5-phospho-D-ribosyl)imidazole:carbon-dioxide ligase (ADP-forming), EC 6.3.4.18
   2 H(+) + 5-carboxylatoamino-1-(5-O-phosphonato-D-ribosyl)imidazole(3-) + ADP + phosphate <-> ATP + 5-amino-1-(5-phosphonato-D-ribosyl)imidazol-3-ium + bicarbonate  (intracellular)
   Genes: DR_0024
   KEGG R07404

15. 1-(5-phospho-D-ribosyl)-5-amino-4-imidazolecarboxylate carboxy-lyase, EC 4.1.1.21
   2 H(+) + 5-amino-1-(5-phosphonato-D-ribosyl)imidazole-4-carboxylate <-> CO(2) + 5-amino-1-(5-phosphonato-D-ribosyl)imidazol-3-ium  (intracellular)
   Genes: MetaCyc_GH46_25_MONOMER or MetaCyc_GH46_26_MONOMER
   KEGG R04209

16. allantoate amidinohydrolase (decarboxylating), EC 3.5.3.9
   2 H(+) + H2O + allantoate <-> CO(2) + NH4(+) + (S)-2-ureidoglycine  (intracellular)
   Genes: DR_1154 or MetaCyc_GH46_1181_MONOMER
   KEGG R02423

17. Ureidoglycine aminohydrolase, EC 3.5.3.-, 3.5.3.9
   H2O + (S)-2-ureidoglycine <-> NH4(+) + (-)-ureidoglycolate  (intracellular)
   Genes: DR_1152
   KEGG R05554

18. Adenine aminohydrolase, EC 3.5.4.2
   H(+) + adenine + H2O <-> NH4(+) + hypoxanthine  (intracellular)
   Genes: DR_A0270 or MetaCyc_GH46_2961_MONOMER
   KEGG R01244

19. Deoxyinosine:orthophosphate ribosyltransferase, EC 2.4.2.1, 2.4.2.4
   hypoxanthine + 2-deoxy-alpha-D-ribose 1-phosphate(2-) <-> phosphate + 2'-deoxyinosine  (intracellular)
   Genes: DR_2166
   KEGG R02748

20. Deoxyadenosine aminohydrolase, EC 3.5.4.17, 3.5.4.4
   H(+) + H2O + 2'-deoxyadenosine <-> NH4(+) + 2'-deoxyinosine  (intracellular)
   KEGG R02556

21. Xanthosine-5'-phosphate:ammonia ligase (AMP-forming), EC 6.3.4.1, 6.3.5.2
   2 H(+) + diphosphate(3-) + GMP(3-) + AMP <-> NH4(+) + 5'-xanthylate(2-) + ATP  (intracellular)
   Genes: DR_1874
   KEGG R01230

22. Guanine aminohydrolase, EC 3.5.4.3
   H(+) + H2O + guanine <-> NH4(+) + 9H-xanthine  (intracellular)
   Genes: DR_A0180 or MetaCyc_GH46_2871_MONOMER
   KEGG R01676

23. Urea amidohydrolase, EC 3.5.1.5
   2 H(+) + urea + H2O <-> CO(2) + 2 NH4(+)  (intracellular)
   Genes: DR_A0318 or DR_A0319 or MetaCyc_GH46_3009_MONOMER or MetaCyc_GH46_3010_MONOMER
   KEGG R00131

24. 2-oxo-4-hydroxy-4-carboxy-5-ureidoimidazoline decarboxylase, EC 4.1.1.-, 4.1.1.n1
   H(+) + 5-hydroxy-2-oxo-4-ureido-2,5-dihydro-1H-imidazole-5-carboxylate <-> CO(2) + Allantoin  (intracellular)
   Genes: DR_1158
   KEGG R06604, R06605

25. Allantoin amidohydrolase, EC 3.5.2.5
   H2O + Allantoin <-> H(+) + allantoate  (intracellular)
   Genes: DR_1153 or MetaCyc_GH46_1180_MONOMER
   KEGG R02424, R02425

26. Allantoate amidinohydrolase, EC 3.5.3.4
   H2O + allantoate <-> urea + (-)-ureidoglycolate  (intracellular)
   KEGG R02422

27. ATP:carbamate phosphotransferase, EC 2.7.2.2
   2 H(+) + carbamoyl phosphate(2-) + ADP <-> CO(2) + NH4(+) + ATP  (intracellular)
   KEGG R00150

28. Adenosine aminohydrolase, EC 3.5.4.4
   H(+) + H2O + adenosine <-> NH4(+) + inosine  (intracellular)
   KEGG R01560

29. Inosine 5'-monophosphate phosphohydrolase, EC 3.1.3.1, 3.1.3.31, 3.1.3.5
   inosine + phosphate <-> IMP(2-) + H2O  (intracellular)
   Genes: DR_0505 or DR_2397 or DR_A0018 or MetaCyc_GH46_518_MONOMER
   KEGG R01126

30. IMP:L-aspartate ligase (GDP-forming), EC 6.3.4.4
   H(+) + IMP(2-) + L-aspartate(1-) + GTP <-> 2 H(+) + GDP(2-) + N(6)-(1,2-dicarboxylatoethyl)-AMP(4-) + phosphate  (intracellular)
   Genes: DR_0035 or MetaCyc_GH46_37_MONOMER
   KEGG R01135

31. N6-(1,2-dicarboxyethyl)AMP AMP-lyase (fumarate-forming), EC 4.3.2.2
   AMP + fumarate(2-) <-> N(6)-(1,2-dicarboxylatoethyl)-AMP(4-)  (intracellular)
   Genes: DR_2178 or MetaCyc_GH46_2221_MONOMER
   KEGG R01083

32. ATP:GMP phosphotransferase, EC 2.7.4.8
   H(+) + GMP(3-) + ATP <-> GDP(2-) + ADP  (intracellular)
   Genes: DR_2289 or MetaCyc_GH46_2338_MONOMER
   KEGG R00332

33. polyribonucleotide:phosphate guanylyltransferase, EC 2.7.7.8
   A 3'-phosphopolynucleotide + phosphate <-> GDP(2-) + A 3'-phosphopolynucleotide  (intracellular)
   Genes: DR_2063
   KEGG R00439

34. polyribonucleotide:phosphate adenylyltransferase, EC 2.7.7.8
   A 3'-phosphopolynucleotide + phosphate <-> A 3'-phosphopolynucleotide + ADP  (intracellular)
   Genes: DR_2063
   KEGG R00437

35. ATP:polynucleotide adenylyltransferase, EC 2.7.7.19, 2.7.7.48, 2.7.7.6
   ATP + A 3'-phosphopolynucleotide <-> diphosphate(3-) + A 3'-phosphopolynucleotide  (intracellular)
   Genes: DR_0911 or DR_0912 or DR_2128 or DR_2494
   KEGG R00435

36. GTP:RNA guanylyltransferase (DNA-directed), EC 2.7.7.48, 2.7.7.6
   A 3'-phosphopolynucleotide + GTP <-> diphosphate(3-) + A 3'-phosphopolynucleotide  (intracellular)
   Genes: DR_0911 or DR_0912 or DR_2128 or DR_2494
   KEGG R00441

37. Deoxyadenosine 5'-triphosphate:DNA deoxynucleotidyltransferase (DNA-directed), EC 2.7.7.7
   diphosphate(3-) + DNA <-> dATP + DNA  (intracellular)
   Genes: DR_0001 or DR_0507 or DR_0856 or DR_1244 or DR_1707 or DR_2410
   KEGG R00375

38. ATP:dADP phosphotransferase, EC 2.7.4.6
   ATP + dADP <-> dATP + ADP  (intracellular)
   Genes: DR_2499 or DR_2635 or MetaCyc_GH46_2551_MONOMER
   KEGG R01137

39. dATP:pyruvate 2-O-phosphotransferase, EC 2.7.1.40
   pyruvate + dATP <-> H(+) + dADP + phosphoenolpyruvate  (intracellular)
   Genes: DR_2635 or DR_2499
   KEGG R01138

40. 2'-Deoxyadenosine 5'-diphosphate:oxidized-thioredoxin 2'-oxidoreductase, EC 1.17.4.1
   thioredoxin + ADP <-> thioredoxin disulfide + H2O + dADP  (intracellular)
   Genes: DR_2374 or DR_B0108 or DR_B0109 or MetaCyc_GH46_3165_MONOMER or MetaCyc_GH46_3166_MONOMER or MetaCyc_GH46_3167_MONOMER
   KEGG R02017

41. ATP:dAMP phosphotransferase, EC 2.7.4.11, 2.7.4.3
   dADP + ADP <-> ATP + dAMP  (intracellular)
   Genes: DR_2117
   KEGG R01547

42. 2'-Deoxyadenosine 5'-monophosphate phosphohydrolase, EC 3.1.3.5
   H2O + dAMP <-> 2'-deoxyadenosine + phosphate  (intracellular)
   Genes: DR_0505 or DR_2397 or DR_A0018
   KEGG R02088

43. Deoxyadenosine:orthophosphate ribosyltransferase, EC 2.4.2.1, 2.4.2.4
   adenine + 2-deoxy-alpha-D-ribose 1-phosphate(2-) <-> 2'-deoxyadenosine + phosphate  (intracellular)
   Genes: DR_2166 or MetaCyc_GH46_2209_MONOMER
   KEGG R02557

44. ATP:deoxyadenosine 5'-phosphotransferase, EC 2.7.1.74, 2.7.1.76
   H(+) + dAMP + ADP <-> ATP + 2'-deoxyadenosine  (intracellular)
   Genes: DR_0505 or DR_2397 or DR_A0018 or MetaCyc_GH46_308_MONOMER or MetaCyc_GH46_309_MONOMER
   KEGG R02089

45. dGTP:pyruvate 2-O-phosphotransferase, EC 2.7.1.40
   pyruvate + dGTP(3-) <-> H(+) + dGDP + phosphoenolpyruvate  (intracellular)
   Genes: DR_2635 or DR_2499
   KEGG R01858

46. ATP:dGDP phosphotransferase, EC 2.7.4.6
   H(+) + ATP + dGDP <-> dGTP(3-) + ADP  (intracellular)
   Genes: DR_2499 or DR_2635 or MetaCyc_GH46_2551_MONOMER
   KEGG R01857

47. Deoxyguanosine 5'-triphosphate:DNA deoxynucleotidyltransferase (DNA-directed), EC 2.7.7.7
   diphosphate(3-) + DNA <-> dGTP(3-) + DNA  (intracellular)
   Genes: DR_0001 or DR_0507 or DR_0856 or DR_1244 or DR_1707 or DR_2410
   KEGG R00376

48. AMP:diphosphate phospho-D-ribosyltransferase, EC 2.4.2.7, 2.4.2.8
   adenine + 5-phosphoribosyl diphosphate <-> diphosphate(3-) + AMP  (intracellular)
   Genes: DR_0878 or MetaCyc_GH46_584_MONOMER or MetaCyc_GH46_902_MONOMER
   KEGG R00190

49. IMP:diphosphate phospho-D-ribosyltransferase, EC 2.4.2.8
   hypoxanthine + 5-phosphoribosyl diphosphate <-> diphosphate(3-) + IMP(2-)  (intracellular)
   Genes: DR_1376 or MetaCyc_GH46_1405_MONOMER
   KEGG R01132

50. IMP:NAD+ oxidoreductase, EC 1.1.1.205
   H(+) + NADH(2-) + 5'-xanthylate(2-) <-> IMP(2-) + H2O + NAD(+)  (intracellular)
   Genes: DR_1878 or MetaCyc_GH46_1910_MONOMER
   KEGG R01130

51. Inosine 5'-triphosphate pyrophosphohydrolase, EC 3.6.1.-, 3.6.1.19, 3.6.1.8
   H2O + ITP(3-) <-> H(+) + diphosphate(3-) + IMP(2-)  (intracellular)
   Genes: DR_0179 or DR_1183
   KEGG R00720

52. IMP 1,2-hydrolase (decyclizing), EC 2.1.2.3, 3.5.4.10
   IMP(2-) + H2O <-> 5-formamido-1-(5-phospho-D-ribosyl)imidazole-4-carboxamide(2-)  (intracellular)
   Genes: DR_0868 or MetaCyc_GH46_891_MONOMER
   KEGG R01127

53. 10-Formyltetrahydrofolate:5'-phosphoribosyl-5-amino-4-imidazolecarboxamide formyltransferase, EC 2.1.2.3
   10-formyltetrahydrofolate(2-) + 5-amino-1-(5-phospho-D-ribosyl)imidazole-4-carboxamide(2-) <-> 5-formamido-1-(5-phospho-D-ribosyl)imidazole-4-carboxamide(2-) + (6S)-5,6,7,8-tetrahydrofolate  (intracellular)
   Genes: DR_0868 or DR_2026 or MetaCyc_GH46_891_MONOMER
   KEGG R04560

54. 5-formaminoimidazole-4-carboxamide-1-beta-D-ribofuranosyl 5'-monophosphate synthetase, EC 6.3.4.-
   ATP + 5-amino-1-(5-phospho-D-ribosyl)imidazole-4-carboxamide(2-) + formate <-> 5-formamido-1-(5-phospho-D-ribosyl)imidazole-4-carboxamide(2-) + ADP + phosphate  (intracellular)
   Genes: DR_0868
   KEGG R06975

55. 10-Formyltetrahydrofolate:5'-phosphoribosylglycinamide formyltransferase, EC 2.1.2.2
   H(+) + N(2)-formyl-N(1)-(5-phospho-D-ribosyl)glycinamide(2-) + (6S)-5,6,7,8-tetrahydrofolate <-> 10-formyltetrahydrofolate(2-) + N(1)-(5-phospho-D-ribosyl)glycinamide(1-)  (intracellular)
   Genes: DR_2026 or DR_0868 or MetaCyc_GH46_2062_MONOMER
   KEGG R04325

56. 5-Phospho-D-ribosylamine:glycine ligase (ADP-forming), EC 6.3.4.13
   H(+) + N(1)-(5-phospho-D-ribosyl)glycinamide(1-) + ADP + phosphate <-> glycine + ATP + 5-phosphonato-D-ribosylaminium(1-)  (intracellular)
   Genes: DR_1431 or MetaCyc_GH46_1460_MONOMER
   KEGG R04144

57. 5'-Inosinate phosphoribohydrolase, EC 3.2.2.12
   hypoxanthine + D-ribose 5-phosphate <-> IMP(2-) + H2O  (intracellular)
   Genes: DR_1376
   KEGG R01128

58. XMP:pyrophosphate phosphoribosyltransferase, EC 2.4.2.22, 2.4.2.8
   9H-xanthine + 5-phosphoribosyl diphosphate <-> diphosphate(3-) + 5'-xanthylate(2-)  (intracellular)
   Genes: DR_1376 or DR_1617 or MetaCyc_GH46_1647_MONOMER
   KEGG R02142

59. GMP:diphosphate 5-phospho-alpha-D-ribosyltransferase, EC 2.4.2.22, 2.4.2.7, 2.4.2.8
   guanine + 5-phosphoribosyl diphosphate <-> diphosphate(3-) + GMP(3-)  (intracellular)
   Genes: DR_1376 or DR_1617 or DR_0878 or MetaCyc_GH46_1405_MONOMER
   KEGG R01229

60. Guanosine 5'-monophosphate phosphohydrolase, EC 3.1.3.1, 3.1.3.2, 3.1.3.25, 3.1.3.31, 3.1.3.5, 3.1.3.6, 3.6.1.11
   guanosine + phosphate <-> GMP(3-) + H2O  (intracellular)
   Genes: DR_0505 or DR_2397 or DR_A0018 or MetaCyc_GH46_518_MONOMER
   KEGG R01227

61. GTP diphosphohydrolase (diphosphate-forming), EC 3.5.4.25, 3.6.1.19, 3.6.1.55, 3.6.1.8, 3.6.1.9
   H2O + GTP <-> H(+) + diphosphate(3-) + GMP(3-)  (intracellular)
   Genes: DR_0179 or DR_1183
   KEGG R00426

62. ATP:sulfate adenylyltransferase, EC 2.7.7.4
   H(+) + ATP + sulfate <-> diphosphate(3-) + adenosine 5'-phosphosulfate  (intracellular)
   Genes: DR_A0016 or MetaCyc_GH46_2707_MONOMER
   KEGG R00529

63. ATP:adenylylsulfate 3'-phosphotransferase, EC 2.7.1.25
   H(+) + 3'-phosphoadenosine-5'-phosphosulfate + ADP <-> adenosine 5'-phosphosulfate + ATP  (intracellular)
   Genes: DR_A0014 or MetaCyc_GH46_2705_MONOMER
   KEGG R00509

64. XTP pyrophosphohydrolase, EC 3.6.1.-, 3.6.1.19
   H(+) + diphosphate(3-) + 5'-xanthylate(2-) <-> XTP(3-) + H2O  (intracellular)
   Genes: DR_0179 or DR_1183
   KEGG R02720

65. 2'-Deoxyinosine-5'-triphosphate pyrophosphohydrolase, EC 3.6.1.-, 3.6.1.19
   dITP + H2O <-> H(+) + diphosphate(3-) + dIMP  (intracellular)
   Genes: DR_0179 or DR_1183
   KEGG R03531

66. 1-(5'-Phosphoribosyl)-5-amino-4-imidazolecarboxamide:pyrophosphate phosphoribosyltransferase, EC 2.4.2.7
   5-phosphoribosyl diphosphate + 5-amino-4-imidazolecarboxyamide <-> diphosphate(3-) + 5-amino-1-(5-phospho-D-ribosyl)imidazole-4-carboxamide(2-)  (intracellular)
   Genes: DR_0878
   KEGG R04378

67. 1-(5'-Phosphoribosyl)-5-amino-4-(N-succinocarboxamide)-imidazole AMP-lyase, EC 4.3.2.2
   (2S)-2-[5-amino-1-(5-O-phosphonato-beta-D-ribosyl)imidazole-4-carboxamido]succinate <-> 5-amino-1-(5-phospho-D-ribosyl)imidazole-4-carboxamide(2-) + fumarate(2-)  (intracellular)
   Genes: DR_2178 or MetaCyc_GH46_2221_MONOMER
   KEGG R04559

68. guanosine-3',5'-bis(diphosphate) 3'-diphosphohydrolase, EC 3.1.7.2
   H(+) + guanosine 3',5'-bis(diphosphate) + H2O <-> diphosphate(3-) + GDP(2-)  (intracellular)
   KEGG R00336

69. ATP:GDP phosphotransferase, EC 2.7.4.6, 2.7.4.8
   H(+) + GTP + ADP <-> ATP + GDP(2-)  (intracellular)
   Genes: DR_2499 or DR_2635 or MetaCyc_GH46_2551_MONOMER
   KEGG R00330

70. GTP phosphohydrolase, EC 3.6.1.15, 3.6.1.3, 3.6.1.5, 3.6.5.-, 3.6.5.1, 3.6.5.2, 3.6.5.3, 3.6.5.4, 3.6.5.5, 3.6.5.6, 3.6.5.n1
   H(+) + H2O + GTP <-> H(+) + GDP(2-) + phosphate  (intracellular)
   Genes: MetaCyc_GH46_319_MONOMER or MetaCyc_GH46_2087_MONOMER or MetaCyc_GH46_90_MONOMER
   KEGG R00335

71. Xanthosine 5'-phosphate phosphohydrolase, EC 3.1.3.5
   H2O + 5'-xanthylate(2-) <-> xanthosine + phosphate  (intracellular)
   Genes: DR_0505 or DR_2397 or DR_A0018 or MetaCyc_GH46_518_MONOMER
   KEGG R02719

72. Xanthosine:orthophosphate ribosyltransferase, EC 2.4.2.-, 2.4.2.1
   9H-xanthine + alpha-D-ribose 1-phosphate(2-) <-> xanthosine + phosphate  (intracellular)
   Genes: DR_2166 or MetaCyc_GH46_2209_MONOMER
   KEGG R02297

73. Xanthosine ribohydrolase, EC 3.2.2.1
   H2O + xanthosine <-> 9H-xanthine + beta-D-ribose  (intracellular)
   Genes: DR_0403
   KEGG R02143

74. Adenosine ribohydrolase, EC 3.2.2.1, 3.2.2.7, 3.2.2.8
   H2O + adenosine <-> adenine + beta-D-ribose  (intracellular)
   Genes: DR_0403 or DR_2166
   KEGG R01245

75. Inosine ribohydrolase, EC 3.2.2.1, 3.2.2.2, 3.2.2.8
   H2O + inosine <-> hypoxanthine + beta-D-ribose  (intracellular)
   Genes: DR_0403
   KEGG R01770

76. Guanosine ribohydrolase, EC 3.2.2.1, 3.2.2.2, 3.2.2.8
   H2O + guanosine <-> guanine + beta-D-ribose  (intracellular)
   Genes: DR_0403
   KEGG R01677

77. guanosine:phosphate alpha-D-ribosyltransferase, EC 2.4.2.1, 2.4.2.15
   guanine + alpha-D-ribose 1-phosphate(2-) <-> guanosine + phosphate  (intracellular)
   Genes: DR_2166
   KEGG R02147

78. inosine:phosphate alpha-D-ribosyltransferase, EC 2.4.2.1, 2.4.2.15, 2.4.2.44
   hypoxanthine + alpha-D-ribose 1-phosphate(2-) <-> inosine + phosphate  (intracellular)
   Genes: DR_2166
   KEGG R01863

79. hypoxanthine:NAD+ oxidoreductase, EC 1.1.1.204, 1.17.1.4
   H2O + hypoxanthine + NAD(+) <-> H(+) + NADH(2-) + 9H-xanthine  (intracellular)
   Genes: DR_A0177 or DR_A0178 or DR_A0231 or DR_A0232 or DR_A0233 or DR_A0235 or DR_A0236 or DR_A0237
   KEGG R01768

80. xanthine:NAD+ oxidoreductase, EC 1.1.1.204, 1.17.1.4
   H(+) + NADH(2-) + 7,9-dihydro-1H-purine-2,6,8(3H)-trione <-> 9H-xanthine + H2O + NAD(+)  (intracellular)
   Genes: DR_A0177 or DR_A0178 or DR_A0231 or DR_A0232 or DR_A0233 or DR_A0235 or DR_A0236 or DR_A0237
   KEGG R02103

81. urate,NADH:oxygen oxidoreductase (5-hydroxyisourate forming), EC 1.14.13.113
   H(+) + NADH(2-) + dioxygen + 7,9-dihydro-1H-purine-2,6,8(3H)-trione <-> 5-hydroxyisouric acid + H2O + NAD(+)  (intracellular)
   Genes: DR_1160
   KEGG R09514

82. Urate:oxygen oxidoreductase, EC 1.7.3.3
   H2O + dioxygen + 7,9-dihydro-1H-purine-2,6,8(3H)-trione <-> 5-hydroxyisouric acid + hydrogen peroxide  (intracellular)
   Genes: DR_1160
   KEGG R02106

83. 5-hydroxyisourate amidohydrolase, EC 3.5.2.17
   H(+) + 5-hydroxy-2-oxo-4-ureido-2,5-dihydro-1H-imidazole-5-carboxylate <-> 5-hydroxyisouric acid + H2O  (intracellular)
   Genes: DR_1161
   KEGG R06601

84. Hypoxanthine:oxygen oxidoreductase, EC 1.17.1.4, 1.17.3.2, 1.2.3.11
   H2O + hypoxanthine + dioxygen <-> 9H-xanthine + hydrogen peroxide  (intracellular)
   Genes: DR_A0177 or DR_A0178 or DR_A0231 or DR_A0232 or DR_A0233 or DR_A0235 or DR_A0236 or DR_A0237
   KEGG R01769

85. Xanthine:oxygen oxidoreductase, EC 1.17.3.2
   hydrogen peroxide + 7,9-dihydro-1H-purine-2,6,8(3H)-trione <-> 9H-xanthine + H2O + dioxygen  (intracellular)
   Genes: DR_A0177 or DR_A0178 or DR_A0231 or DR_A0232 or DR_A0233 or DR_A0235 or DR_A0236 or DR_A0237
   KEGG R02107

86. Adenosine:phosphate alpha-D-ribosyltransferase, EC 2.4.2.1, 2.4.2.28
   adenosine + phosphate <-> adenine + alpha-D-ribose 1-phosphate(2-)  (intracellular)
   Genes: DR_2166 or DR_0403 or MetaCyc_GH46_2209_MONOMER
   KEGG R01561

87. D-Ribose 1,5-phosphomutase, EC 5.4.2.2, 5.4.2.7
   alpha-D-ribose 1-phosphate(2-) <-> D-ribose 5-phosphate  (intracellular)
   Genes: DR_2135 or DR_0303 or MetaCyc_GH46_2178_MONOMER
   KEGG R01057

88. ATP:D-ribose-5-phosphate diphosphotransferase, EC 2.7.6.1
   H(+) + AMP + 5-phosphoribosyl diphosphate <-> ATP + D-ribose 5-phosphate  (intracellular)
   Genes: DR_1456 or MetaCyc_GH46_1485_MONOMER
   KEGG R01049

89. ADP-ribose ribophosphohydrolase, EC 3.6.1.-, 3.6.1.13, 3.6.1.21, 3.6.1.53
   H2O + ADP-D-ribose <-> 2 H(+) + AMP + D-ribose 5-phosphate  (intracellular)
   Genes: DR_1007 or DR_2204
   KEGG R01054

90. 1-(5-Phosphoribosyl)-5-amino-4-carboxyimidazole:L-aspartate ligase (ADP-forming), EC 6.3.2.6
   H(+) + (2S)-2-[5-amino-1-(5-O-phosphonato-beta-D-ribosyl)imidazole-4-carboxamido]succinate + ADP + phosphate <-> ATP + L-aspartate(1-) + 5-amino-1-(5-phosphonato-D-ribosyl)imidazole-4-carboxylate  (intracellular)
   Genes: DR_0226 or MetaCyc_GH46_232_MONOMER
   KEGG R04591

91. 5-carboxyamino-1-(5-phospho-D-ribosyl)imidazole carboxymutase, EC 5.4.99.18
   5-amino-1-(5-phosphonato-D-ribosyl)imidazole-4-carboxylate <-> 5-carboxylatoamino-1-(5-O-phosphonato-D-ribosyl)imidazole(3-)  (intracellular)
   Genes: DR_0023
   KEGG R07405

92. ATP:ADP phosphatransferase, EC 2.4.2.12, 2.7.4.6, 3.6.4.10
   ATP + ADP <-> ATP + ADP  (intracellular)
   Genes: DR_2499 or DR_2635
   KEGG R00124

93. ATP:AMP phosphotransferase, EC 2.7.4.3
   AMP + ATP <-> 2 ADP  (intracellular)
   Genes: DR_2117 or MetaCyc_GH46_2160_MONOMER
   KEGG R00127

94. ATP:IDP phosphotransferase, EC 2.7.4.6
   H(+) + ATP + IDP <-> ITP(3-) + ADP  (intracellular)
   Genes: DR_2499
   KEGG R00722

95. guanosine 3'-diphosphate 5'-triphosphate 5'-phosphohydrolase, EC 3.6.1.11, 3.6.1.40
   2 H(+) + guanosine 3',5'-bis(diphosphate) + phosphate <-> H(+) + guanosine 3'-diphosphate 5'-triphosphate + H2O  (intracellular)
   Genes: DR_A0185
   KEGG R03409

96. ATP:GTP 3'-diphosphotransferase, EC 2.7.6.5
   H(+) + AMP + guanosine 3'-diphosphate 5'-triphosphate <-> ATP + GTP  (intracellular)
   Genes: DR_1838 or MetaCyc_GH46_1870_MONOMER
   KEGG R00429

97. 2',3'-Cyclic GMP 3'-nucleotidohydrolase, EC 3.1.4.16
   H2O + 2',3'-cyclic GMP <-> H(+) + 3'-GMP  (intracellular)
   Genes: DR_1736
   KEGG R05135

98. 2',3'-Cyclic AMP 3'-nucleotidohydrolase, EC 3.1.4.16
   H2O + 2',3'-cyclic AMP <-> H(+) + 3'-AMP  (intracellular)
   Genes: DR_1736
   KEGG R03537

99. ATP:dIDP phosphotransferase, EC 2.7.4.6
   dIDP + ATP <-> dITP + ADP  (intracellular)
   Genes: DR_2499
   KEGG R03530

100. ATP phosphohydrolase, EC 3.6.3.6
   H2O + ATP <-> H(+) + ADP + phosphate  (intracellular)
   Genes: DR_0695 or DR_0696 or DR_0697 or DR_0698 or DR_0699 or DR_0700 or DR_0701 or DR_0702 or MetaCyc_GH46_3192_MONOMER or MetaCyc_GH46_1654_MONOMER or MetaCyc_GH46_1318_MONOMER or MetaCyc_GH46_1807_MONOMER
   KEGG R00086

101. ATP:adenosine 5'-phosphotransferase, EC 2.7.1.20, 2.7.1.74
   H(+) + AMP + ADP <-> adenosine + ATP  (intracellular)
   Genes: DR_0505 or DR_2397 or DR_A0018
   KEGG R00185

102. Adenosine 5'-monophosphate phosphohydrolase, EC 3.1.3.1, 3.1.3.2, 3.1.3.31, 3.1.3.5, 3.1.3.6, 3.6.1.11, 3.6.1.5, 3.6.1.9
   adenosine + phosphate <-> AMP + H2O  (intracellular)
   Genes: DR_0505 or DR_2397 or DR_A0018 or MetaCyc_GH46_518_MONOMER
   KEGG R00183

Genes: DR_2635, DR_2499, DR_1727, MetaCyc_GH46_2690_MONOMER, DR_1456, MetaCyc_GH46_1485_MONOMER, DR_2135, DR_0303, MetaCyc_GH46_2178_MONOMER, DR_2374, DR_B0108, DR_B0109, MetaCyc_GH46_3165_MONOMER, MetaCyc_GH46_3166_MONOMER, DR_1152, DR_1154, MetaCyc_GH46_1181_MONOMER, DR_0220, MetaCyc_GH46_226_MONOMER, DR_1431, MetaCyc_GH46_1460_MONOMER, DR_2026, DR_0868, MetaCyc_GH46_2062_MONOMER, DR_1394, MetaCyc_GH46_1423_MONOMER, MetaCyc_GH46_891_MONOMER, DR_2178, MetaCyc_GH46_2221_MONOMER, DR_0226, MetaCyc_GH46_232_MONOMER, DR_2063, DR_0911, DR_0912, DR_2128, DR_2494, DR_0001, DR_0507, DR_0856, DR_1244, DR_1707, DR_2410, MetaCyc_GH46_2551_MONOMER, MetaCyc_GH46_3167_MONOMER, DR_2117, MetaCyc_GH46_2160_MONOMER, DR_0035, MetaCyc_GH46_37_MONOMER, DR_0505, DR_2397, DR_A0018, MetaCyc_GH46_518_MONOMER, DR_0878, MetaCyc_GH46_584_MONOMER, MetaCyc_GH46_902_MONOMER, DR_2166, MetaCyc_GH46_2209_MONOMER, DR_0403, DR_A0270, MetaCyc_GH46_2961_MONOMER, DR_1878, MetaCyc_GH46_1910_MONOMER, DR_1874, MetaCyc_GH46_1395_MONOMER, MetaCyc_GH46_1906_MONOMER, DR_1376, MetaCyc_GH46_1405_MONOMER, DR_1617, MetaCyc_GH46_1647_MONOMER, DR_2289, MetaCyc_GH46_2338_MONOMER, DR_A0180, MetaCyc_GH46_2871_MONOMER, DR_1153, MetaCyc_GH46_1180_MONOMER, DR_1160, DR_A0318, DR_A0319, MetaCyc_GH46_3009_MONOMER, MetaCyc_GH46_3010_MONOMER, DR_1161, DR_A0185, DR_1838, MetaCyc_GH46_1870_MONOMER, DR_A0016, MetaCyc_GH46_2707_MONOMER, DR_A0014, MetaCyc_GH46_2705_MONOMER, DR_A0177, DR_A0178, DR_A0231, DR_A0232, DR_A0233, DR_A0235, DR_A0236, DR_A0237, DR_0222, DR_0223, DR_0224, MetaCyc_GH46_228_MONOMER, MetaCyc_GH46_229_MONOMER, DR_0179, DR_1183, DR_1736, DR_1006, DR_1808, DR_1007, DR_2204, DR_0024, DR_0023, DR_1158, DR_0695, DR_0696, DR_0697, DR_0698, DR_0699, DR_0700, DR_0701, DR_0702, MetaCyc_GH46_3192_MONOMER, MetaCyc_GH46_1654_MONOMER, MetaCyc_GH46_1318_MONOMER, MetaCyc_GH46_1807_MONOMER, MetaCyc_GH46_308_MONOMER, MetaCyc_GH46_309_MONOMER, MetaCyc_GH46_319_MONOMER, MetaCyc_GH46_2087_MONOMER, MetaCyc_GH46_90_MONOMER, MetaCyc_GH46_25_MONOMER, MetaCyc_GH46_26_MONOMER